Glycolysis / Gluconeogenesis in Hydrogenobacter thermophilus TK-6
Subsystem of KBase model GCF_000010785.1, a genome-scale metabolic model of Hydrogenobacter thermophilus TK-6. It holds 14 reactions and 16 genes.
The model file names no subsystems; reactions are grouped by the subsystem or pathway that their identifiers have in BiGG, VMH, KEGG or MetaCyc, so a group may be only a fragment of its pathway.

- NAD + Phosphate + Glyceraldehyde3-phosphate <-> NADH + H+ + 1,3-Bisphospho-D-glycerate in the cytosol. D-Glyceraldehyde-3-phosphate:NAD+ oxidoreductase(phosphorylating) (EC 1.2.1.12, 1.2.1.59), encoded by HTH_RS05110.
- ATP + 3-Phosphoglycerate <-> ADP + 1,3-Bisphospho-D-glycerate in the cytosol. ATP:3-phospho-D-glycerate 1-phosphotransferase (EC 2.7.2.3), encoded by HTH_RS00545.
- H2O + 1,3-Bisphospho-D-glycerate -> Phosphate + H+ + 3-Phosphoglycerate in the cytosol. 3-Phospho-D-glyceroyl phosphate phosphohydrolase (EC 3.6.1.7), encoded by HTH_RS06230.
- 2-Phospho-D-glycerate <-> 3-Phosphoglycerate in the cytosol. 2-Phospho-D-glycerate 2,3-phosphomutase (EC 5.4.2.1, 5.4.2.11, 5.4.2.12), encoded by HTH_RS09340.
- beta-D-Glucose 6-phosphate <-> D-fructose-6-phosphate in the cytosol. beta-D-Glucose 6-phosphate ketol-isomerase (EC 5.3.1.9), encoded by HTH_RS08415.
- Glyceraldehyde3-phosphate <-> Glycerone-phosphate in the cytosol. D-glyceraldehyde-3-phosphate aldose-ketose-isomerase (EC 5.3.1.1), encoded by HTH_RS03065.
- ADPglucose + glycogen(n-1) <-> ADP + Glycogen in the cytosol. glycogen synthase (ADPGlc) (EC 2.4.1.21), encoded by HTH_RS03220.
- NAD + Ethanol <-> NADH + H+ + Acetaldehyde in the cytosol. Ethanol:NAD+ oxidoreductase (EC 1.1.1.1, 1.1.1.71), encoded by HTH_RS01560.
- H2O + NAD + Acetaldehyde -> NADH + Acetate + 2 H+ in the cytosol. Acetaldehyde:NAD+ oxidoreductase (EC 1.2.1.3, 1.2.1.5), encoded by HTH_RS03970.
- ATP + CoA + Acetate <-> PPi + AMP + Acetyl-CoA + H+ in the cytosol. Acetate:CoA ligase (AMP-forming) (EC 6.2.1.1), encoded by HTH_RS00395.
- Acetyl-CoA + Dihydrolipoamide <-> CoA + S-Acetyldihydrolipoamide in the cytosol. acetyl-CoA:enzyme N6-(dihydrolipoyl)lysine S-acetyltransferase (EC 2.3.1.12), encoded by HTH_RS07530.
- Lipoamide + 2-Hydroxyethyl-ThPP <-> TPP + S-Acetyldihydrolipoamide in the cytosol. 2-(alpha-Hydroxyethyl)thiamine diphosphate:lipoamide (EC 1.2.4.1), encoded by HTH_RS07525 and HTH_RS07520.
- Pyruvate + TPP + H+ -> CO2 + 2-Hydroxyethyl-ThPP in the cytosol. pyruvate:thiamin diphosphate acetaldehydetransferase (decarboxylating) (EC 1.2.4.1, 2.2.1.6, 4.1.1.1), encoded by (HTH_RS03200 and HTH_RS03195) or (HTH_RS07525 and HTH_RS07520).
- 2-Phospho-D-glycerate <-> H2O + Phosphoenolpyruvate in the cytosol. 2-phospho-D-glycerate hydro-lyase (phosphoenolpyruvate-forming) (EC 4.2.1.11), encoded by HTH_RS04910.

Genes: HTH_RS07525, HTH_RS07520, HTH_RS05110, HTH_RS03970, HTH_RS08415, HTH_RS03065, HTH_RS03220, HTH_RS07530, HTH_RS00545, HTH_RS09340, HTH_RS06230, HTH_RS01560, HTH_RS03200, HTH_RS03195, HTH_RS04910, HTH_RS00395